Organism: Homo sapiens
Category: Metabolic

Description:
A triglyceride (TG, triacylglycerol, TAG, or triacylglyceride) is an ester derived from glycerol and three fatty acids. Triglycerides are the main constituents of body fat in humans and other animals, as well as vegetable fat. They are also present in the blood to enable the bidirectional transference of adipose fat and blood glucose from the liver, and are a major component of human skin oils. (Wikipedia) De novo biosynthesis of triglycerides is also known as the phosphatidic acid pathway, and it is mainly associated with the liver and adipose tissue. All membrane-localized enzymes are coloured dark green in the image. First, dihydroxyacetone phosphate (or glycerone phosphate) from glycolysis is used by the cytosolic enzyme glycerol-3-phosphate dehydrogenase [NAD(+)] to synthesize sn-glycerol 3-phosphate. Second, the mitochondrial outer membrane enzyme glycerol-3-phosphate acyltransferase esterifies an acyl-group to the sn-1 position of sn-glycerol 3-phosphate to form 1-acyl-sn-glycerol 3-phosphate (lysophosphatidic acid or LPA). The next three steps are localized to the endoplasmic reticulum membrane. The enzyme 1-acyl-sn-glycerol-3-phosphate acyltransferase converts LPA into phosphatidic acid (1,2-diacyl-sn-glycerol 3-phosphate) by esterifying an acyl-group to the sn-2 position of the glycerol backbone. Next, magnesium-dependent phosphatidate phosphatase catalyzes the conversion of phosphatidic acid into diacylglycerol. Last, the enzyme diacylglycerol O-acyltransferase synthesizes triacylglycerol from diacylglycerol and a fatty acyl-CoA.

Steps:
1. NADH + Dihydroxyacetone phosphate + Hydrogen Ion => NAD + Glycerol 3-phosphate; catalysed by Glycerol-3-phosphate dehydrogenase [NAD(+)], cytoplasmic (GPD1)
2. Isotetracosanoyl-CoA + Glycerol 3-phosphate => Coenzyme A + LPA(i-24:0/0:0); catalysed by Glycerol-3-phosphate acyltransferase 1, mitochondrial (GPAM)
3. Anteisotridecanoyl-CoA + LPA(i-24:0/0:0) => Coenzyme A + PA(i-24:0/a-13:0); catalysed by 1-acyl-sn-glycerol-3-phosphate acyltransferase alpha (AGPAT1)
4. Water + PA(i-24:0/a-13:0) => DG(i-24:0/a-13:0/0:0) + Phosphate; catalysed by Phosphatidate phosphatase LPIN1 (LPIN1)
5. Anteisotridecanoyl-CoA + DG(i-24:0/a-13:0/0:0) => Coenzyme A + TG(i-24:0/a-13:0/a-13:0); catalysed by Diacylglycerol O-acyltransferase 1 (DGAT1)

Linked pathways:
Glycolysis via Dihydroxyacetone phosphate

Proteins:
Glycerol-3-phosphate acyltransferase 1, mitochondrial (GPAM, Q9HCL2); Glycerol-3-phosphate dehydrogenase [NAD(+)], cytoplasmic (GPD1, P21695); 1-acyl-sn-glycerol-3-phosphate acyltransferase alpha (AGPAT1, Q99943); Diacylglycerol O-acyltransferase 1 (DGAT1, O75907); Phosphatidate phosphatase LPIN1 (LPIN1, Q14693)

Metabolites:
Anteisotridecanoyl-CoA; Coenzyme A; DG(i-24:0/a-13:0/0:0); Dihydroxyacetone phosphate; Glycerol 3-phosphate; Hydrogen Ion; Isotetracosanoyl-CoA; LPA(i-24:0/0:0); NAD; NADH; PA(i-24:0/a-13:0); Phosphate; TG(i-24:0/a-13:0/a-13:0); Water

References:
PMID 18238778, PMID 21873652, PMID 16214399, PMID 8944226, PMID 24549054, PMID 7772607, PMID 14702039, PMID 17974005

Pathway: De Novo Triacylglycerol Biosynthesis TG(i-24:0/a-13:0/a-13:0) (SMP0042840, PW043744)